Pyruvate metabolism in an organism or community that the file does not name
Subsystem of S. cerevisiae genome-scale model (desmondlun/MOST), a genome-scale metabolic model of an organism or community that the file does not name. It holds 20 reactions.

1. Alcohol dehydrogenase 1, EC 1.1.1.1
   ethanol + NAD(+) <-> acetaldehyde + NADH  (cytosol)

2. Alcohol dehydrogenase 2, EC 1.1.1.1
   ethanol + NAD(+) <-> acetaldehyde + NADH  (cytosol)

3. Alcohol dehydrogenase 4, EC 1.1.1.1
   ethanol + NAD(+) <-> acetaldehyde + NADH  (cytosol)

4. Alcohol dehydrogenase 5, EC 1.1.1.1
   ethanol + NAD(+) <-> acetaldehyde + NADH  (cytosol)

5. S-(hydroxymethyl)glutathione dehydrogenase, EC 1.1.1.284
   ethanol + NAD(+) <-> acetaldehyde + NADH  (cytosol)

6. Alcohol dehydrogenase 3, mitochondrial, EC 1.1.1.1
   ethanol + NAD(+) <-> acetaldehyde + NADH  (mitochondria)

7. Cytochrome b2, mitochondrial, EC 1.1.2.3
   (S)-lactate + 2 ferricytochrome c -> 2 ferrocytochrome c + pyruvate  (mitochondria)

8. D-lactate dehydrogenase [cytochrome] 1, mitochondrial, EC 1.1.2.4
   (R)-lactate + 2 ferricytochrome c -> 2 ferrocytochrome c + pyruvate  (mitochondria)

9. Dihydrolipoyl dehydrogenase, mitochondrial, EC 1.8.1.4
   dihydrolipoamide + NAD(+) -> lipoamide + NADH  (mitochondria)

10. Homocitrate synthase, cytosolic isozyme, EC 2.3.3.14
   2-oxoglutarate + acetyl-CoA -> homocitrate + CoA  (mitochondria)

11. Pyruvate decarboxylase isozyme 1, EC 4.1.1.1
   pyruvate -> acetaldehyde + CO2  (cytosol)

12. Pyruvate decarboxylase isozyme 2, EC 4.1.1.1
   pyruvate -> acetaldehyde + CO2  (cytosol)

13. Pyruvate decarboxylase isozyme 3, EC 4.1.1.1
   pyruvate -> acetaldehyde + CO2  (cytosol)

14. Acetyl-CoA hydrolase, EC 3.1.2.1
   acetyl-CoA -> acetate + CoA  (cytosol)

15. Acetyl-coenzyme A synthetase 1, EC 6.2.1.1
   acetate + ATP + CoA -> acetyl-CoA + AMP + diphosphate  (cytosol)

16. Homocitrate synthase, cytosolic isozyme, EC 2.3.3.14
   2-oxoglutarate + acetyl-CoA -> homocitrate + CoA  (cytosol)

17. Homocitrate synthase, mitochondrial, EC 2.3.3.14
   2-oxoglutarate + acetyl-CoA -> homocitrate + CoA  (cytosol)

18. Acetyl-coenzyme A synthetase 2, EC 6.2.1.1
   acetate + ATP + CoA -> acetyl-CoA + AMP + diphosphate  (cytosol)

19. S-(hydroxymethyl)glutathione dehydrogenase, EC 1.1.1.284
   formaldehyde + glutathione + NAD(+) <-> NADH + S-formylglutathione  (cytosol)

20. S-formylglutathione hydrolase, EC 3.1.2.12
   S-formylglutathione <-> formate + glutathione  (cytosol)